A KEGG organism pathway
Organism: Candidatus Kirkpatrickella diaphorinae (Prokaryotes > Bacteria > Alphaproteobacteria > Kirkpatrickella) (part 2 of 2)
Projected from a reference pathway through KEGG orthologs, so not all of it need apply to this organism.

Reaction sequence 11
7) 6,7-Dimethyl-8-(D-ribityl)lumazine => Riboflavin. 2 6,7-Dimethyl-8-(D-ribityl)lumazine <=> Riboflavin + 5-Amino-6-(1-D-ribitylamino)uracil (R00066, EC 2.5.1.9). Catalysed by riboflavin synthase: N5W20_07545.
8) Riboflavin => FMN. ATP + Riboflavin <=> ADP + FMN (R00549, EC 2.7.1.26). Catalysed by riboflavin kinase / FMN adenylyltransferase: ribF (N5W20_08620).
9) FMN => FAD. ATP + FMN <=> Diphosphate + FAD (R00161, EC 2.7.7.2). Catalysed by riboflavin kinase / FMN adenylyltransferase: ribF.

Reaction sequence 12 (genes listed for only part of it)
1) L-Glutamate => L-Glutamyl-tRNA(Glu). tRNA(Glu) + L-Glutamate + ATP <=> L-Glutamyl-tRNA(Glu) + Diphosphate + AMP (R05578, EC 6.1.1.17). Catalysed by glutamyl-tRNA synthetase: gltX (N5W20_01380), gltX (N5W20_08735).
2) L-Glutamyl-tRNA(Glu) => (S)-4-Amino-5-oxopentanoate. Reaction R04109. No gene is listed for this step.
3) (S)-4-Amino-5-oxopentanoate => 5-Aminolevulinate. Reaction R02272. No gene is listed for this step.
4) 5-Aminolevulinate => Porphobilinogen. 2 5-Aminolevulinate <=> Porphobilinogen + 2 H2O (R00036, EC 4.2.1.24). Catalysed by porphobilinogen synthase: hemB (N5W20_03120).
5) Porphobilinogen => Hydroxymethylbilane. 4 Porphobilinogen + H2O <=> Hydroxymethylbilane + 4 Ammonia (R00084, EC 2.5.1.61). Catalysed by hydroxymethylbilane synthase: hemC (N5W20_04615).
6) Hydroxymethylbilane => Uroporphyrinogen III. Hydroxymethylbilane <=> Uroporphyrinogen III + H2O (R03165, EC 4.2.1.75). Catalysed by uroporphyrinogen-III synthase: N5W20_04620.
7) Uroporphyrinogen III => Coproporphyrinogen III. Uroporphyrinogen III <=> Coproporphyrinogen III + 4 CO2 (R03197, EC 4.1.1.37). Catalysed by uroporphyrinogen decarboxylase: hemE (N5W20_08145).
8) Coproporphyrinogen III => Protoporphyrinogen IX. Coproporphyrinogen III + Oxygen <=> Protoporphyrinogen IX + 2 CO2 + 2 H2O (R03220, EC 1.3.3.3). Catalysed by coproporphyrinogen III oxidase: hemF (N5W20_04545).
9) Protoporphyrinogen IX => Protoporphyrin. Protoporphyrinogen IX + 3 Acceptor <=> Protoporphyrin + 3 Reduced acceptor (R12605, EC 1.3.99.-). Catalysed by protoporphyrinogen IX oxidase: hemJ (N5W20_08155).
10) Protoporphyrin => Heme. Protoporphyrin + Fe2+ <=> Heme + 2 H+ (R00310, EC 4.98.1.1). Catalysed by protoporphyrin/coproporphyrin ferrochelatase: hemH (N5W20_07410).

Reaction sequence 13
1) L-Glutamine => Carbamoyl phosphate. 2 ATP + L-Glutamine + HCO3- + H2O <=> 2 ADP + Orthophosphate + L-Glutamate + Carbamoyl phosphate (R00575, EC 6.3.5.5). Catalysed by carbamoyl-phosphate synthase large subunit: carB (N5W20_05730); carbamoyl-phosphate synthase small subunit: carA (N5W20_05725).
2) Carbamoyl phosphate => N-Carbamoyl-L-aspartate. Carbamoyl phosphate + L-Aspartate <=> Orthophosphate + N-Carbamoyl-L-aspartate (R01397, EC 2.1.3.2). Catalysed by aspartate carbamoyltransferase catalytic subunit: N5W20_08730.
3) N-Carbamoyl-L-aspartate => (S)-Dihydroorotate. (S)-Dihydroorotate + H2O <=> N-Carbamoyl-L-aspartate (R01993, EC 3.5.2.3). Catalysed by dihydroorotase: N5W20_04260, N5W20_08725.
4) (S)-Dihydroorotate => Orotate. (S)-Dihydroorotate + Quinone <=> Orotate + Hydroquinone (R01868, EC 1.3.5.2). Catalysed by dihydroorotate dehydrogenase: N5W20_03545.
5) Orotate + 5-Phospho-alpha-D-ribose 1-diphosphate => Orotidine 5'-phosphate. Orotidine 5'-phosphate + Diphosphate <=> Orotate + 5-Phospho-alpha-D-ribose 1-diphosphate (R01870, EC 2.4.2.10). Catalysed by orotate phosphoribosyltransferase: N5W20_04125.
6) Orotidine 5'-phosphate => UMP. Orotidine 5'-phosphate <=> UMP + CO2 (R00965, EC 4.1.1.23). Catalysed by orotidine-5'-phosphate decarboxylase: pyrF (N5W20_09380).

Reaction sequence 14 (genes listed for only part of it)
1) Sulfur-carrier protein => Adenylyl-[sulfur-carrier protein]. Reaction R07459. No gene is listed for this step.
2) Adenylyl-[sulfur-carrier protein] => Thiocarboxy-[sulfur-carrier protein]. Reaction R07461. No gene is listed for this step.
3) New starting compound: Glycine => Iminoglycine. Glycine + Oxygen <=> Iminoglycine + Hydrogen peroxide (R07463, EC 1.4.3.19). Catalysed by glycine oxidase: N5W20_03780.
4) 1-Deoxy-D-xylulose 5-phosphate + Iminoglycine + Thiocarboxy-[sulfur-carrier protein] => 2-[(2R,5Z)-2-Carboxy-4-methylthiazol-5(2H)-ylidene]ethyl phosphate. 1-Deoxy-D-xylulose 5-phosphate + Iminoglycine + Thiocarboxy-[sulfur-carrier protein] <=> 2-[(2R,5Z)-2-Carboxy-4-methylthiazol-5(2H)-ylidene]ethyl phosphate + Sulfur-carrier protein + 2 H2O (R10247, EC 2.8.1.10). Catalysed by thiazole synthase: N5W20_03790.
5) 2-[(2R,5Z)-2-Carboxy-4-methylthiazol-5(2H)-ylidene]ethyl phosphate => 2-(2-Carboxy-4-methylthiazol-5-yl)ethyl phosphate. Reaction R09977. No gene is listed for this step.
6) New starting compound: Aminoimidazole ribotide => 4-Amino-2-methyl-5-(phosphooxymethyl)pyrimidine. Aminoimidazole ribotide + S-Adenosyl-L-methionine <=> 4-Amino-2-methyl-5-(phosphooxymethyl)pyrimidine + 5'-Deoxyadenosine + L-Methionine + Formate + CO (R03472, EC 4.1.99.17). Catalysed by phosphomethylpyrimidine synthase: thiC (N5W20_06985).
7) 4-Amino-2-methyl-5-(phosphooxymethyl)pyrimidine => 4-Amino-5-hydroxymethyl-2-methylpyrimidine diphosphate. ATP + 4-Amino-2-methyl-5-(phosphooxymethyl)pyrimidine <=> ADP + 4-Amino-5-hydroxymethyl-2-methylpyrimidine diphosphate (R04509, EC 2.7.4.7). Catalysed by hydroxymethylpyrimidine/phosphomethylpyrimidine kinase: thiD (N5W20_06950).
8) 4-Amino-5-hydroxymethyl-2-methylpyrimidine diphosphate + 2-(2-Carboxy-4-methylthiazol-5-yl)ethyl phosphate => Thiamin monophosphate. 4-Amino-5-hydroxymethyl-2-methylpyrimidine diphosphate + 2-(2-Carboxy-4-methylthiazol-5-yl)ethyl phosphate <=> Thiamin monophosphate + Diphosphate + CO2 (R10712, EC 2.5.1.3). Catalysed by thiamine-phosphate pyrophosphorylase: N5W20_03795, N5W20_06980, N5W20_09535.
9) Thiamin monophosphate => Thiamin diphosphate. ATP + Thiamin monophosphate <=> ADP + Thiamin diphosphate (R00617, EC 2.7.4.16). Catalysed by thiamine-monophosphate kinase: thiL (N5W20_02865).

Reaction sequence 15 (genes listed for only part of it)
1) Chorismate <=> 4-Hydroxybenzoate. Reaction R01302. No gene is listed for this step.
2) 4-Hydroxybenzoate + all-trans-Polyprenyl diphosphate => 4-Hydroxy-3-polyprenylbenzoate. all-trans-Polyprenyl diphosphate + 4-Hydroxybenzoate <=> 4-Hydroxy-3-polyprenylbenzoate + Diphosphate (R05000, EC 2.5.1.39). Catalysed by 4-hydroxybenzoate polyprenyltransferase: ubiA (N5W20_04225).
3) 4-Hydroxy-3-polyprenylbenzoate => 2-Polyprenylphenol. Reaction R04985. No gene is listed for this step.
4) 2-Polyprenylphenol => 2-Polyprenyl-6-hydroxyphenol. Reaction R08768. No gene is listed for this step.
5) 2-Polyprenyl-6-hydroxyphenol => 2-Polyprenyl-6-methoxyphenol. 2-Polyprenyl-6-hydroxyphenol + S-Adenosyl-L-methionine <=> 2-Polyprenyl-6-methoxyphenol + S-Adenosyl-L-homocysteine (R08769, EC 2.1.1.222). Catalysed by 2-polyprenyl-6-hydroxyphenyl methylase / 3-demethylubiquinone-9 3-methyltransferase: ubiG (N5W20_02610).
6) 2-Polyprenyl-6-methoxyphenol => 2-Methoxy-6-all-trans-polyprenyl-1,4-benzoquinol. 2-Polyprenyl-6-methoxyphenol + Oxygen <=> 2-Methoxy-6-all-trans-polyprenyl-1,4-benzoquinol + H2O (R12658, EC 1.14.13.-). Catalysed by 2-octaprenyl-6-methoxyphenol hydroxylase: N5W20_07670.
7) 2-Methoxy-6-all-trans-polyprenyl-1,4-benzoquinol => 5-Methoxy-2-methyl-3-(all-trans-polyprenyl)benzene-1,4-diol. S-Adenosyl-L-methionine + 2-Methoxy-6-all-trans-polyprenyl-1,4-benzoquinol <=> S-Adenosyl-L-homocysteine + 5-Methoxy-2-methyl-3-(all-trans-polyprenyl)benzene-1,4-diol (R09737, EC 2.1.1.201). Catalysed by demethylmenaquinone methyltransferase / 2-methoxy-6-polyprenyl-1,4-benzoquinol methylase: N5W20_02970.
8) 5-Methoxy-2-methyl-3-(all-trans-polyprenyl)benzene-1,4-diol => 3-Demethylubiquinol. Reaction R12067. No gene is listed for this step.
9) 3-Demethylubiquinol => Ubiquinol. S-Adenosyl-L-methionine + 3-Demethylubiquinol <=> S-Adenosyl-L-homocysteine + Ubiquinol (R12657, EC 2.1.1.64). Catalysed by 2-polyprenyl-6-hydroxyphenyl methylase / 3-demethylubiquinone-9 3-methyltransferase: ubiG.

Reaction sequence 16 (genes listed for only part of it)
1) D-Erythrose 4-phosphate <=> 4-Phospho-D-erythronate. Reaction R01825. No gene is listed for this step.
2) 4-Phospho-D-erythronate <=> 2-Oxo-3-hydroxy-4-phosphobutanoate. Reaction R04210. No gene is listed for this step.
3) 2-Oxo-3-hydroxy-4-phosphobutanoate <=> O-Phospho-4-hydroxy-L-threonine. O-Phospho-4-hydroxy-L-threonine + 2-Oxoglutarate <=> 2-Oxo-3-hydroxy-4-phosphobutanoate + L-Glutamate (R05085, EC 2.6.1.52). Catalysed by phosphoserine aminotransferase: N5W20_00315.
4) O-Phospho-4-hydroxy-L-threonine => 2-Amino-3-oxo-4-phosphonooxybutyrate. O-Phospho-4-hydroxy-L-threonine + NAD+ <=> 2-Amino-3-oxo-4-phosphonooxybutyrate + NADH + H+ (R05681, EC 1.1.1.262). Catalysed by 4-hydroxythreonine-4-phosphate dehydrogenase: pdxA (N5W20_09400).
5) 2-Amino-3-oxo-4-phosphonooxybutyrate => 3-Amino-2-oxopropyl phosphate. 2-Amino-3-oxo-4-phosphonooxybutyrate <=> 3-Amino-2-oxopropyl phosphate + CO2 (R07406, EC 1.1.1.262). Catalysed by 4-hydroxythreonine-4-phosphate dehydrogenase: pdxA.
6) 3-Amino-2-oxopropyl phosphate => Pyridoxine phosphate. 3-Amino-2-oxopropyl phosphate + 1-Deoxy-D-xylulose 5-phosphate <=> Pyridoxine phosphate + Orthophosphate + 2 H2O (R05838, EC 2.6.99.2). Catalysed by pyridoxine 5-phosphate synthase: N5W20_09405.
7) Pyridoxine phosphate => Pyridoxal phosphate. Pyridoxine phosphate + Oxygen <=> Hydrogen peroxide + Pyridoxal phosphate (R00278, EC 1.4.3.5). Catalysed by pyridoxamine 5'-phosphate oxidase: pdxH (N5W20_04170).

Reaction sequence 17 (genes listed for only part of it)
1) L-Aspartate => Iminoaspartate. L-Aspartate + Oxygen <=> Iminoaspartate + Hydrogen peroxide (R00481, EC 1.4.3.16). Catalysed by L-aspartate oxidase: N5W20_01135.
2) Iminoaspartate => Quinolinate. Quinolinate + 2 H2O + Orthophosphate <=> Iminoaspartate + Glycerone phosphate (R04292, EC 2.5.1.72). Catalysed by quinolinate synthase: nadA (N5W20_01130).
3) Quinolinate => Nicotinate D-ribonucleotide. Nicotinate D-ribonucleotide + Diphosphate + CO2 <=> Quinolinate + 5-Phospho-alpha-D-ribose 1-diphosphate (R03348, EC 2.4.2.19). Catalysed by nicotinate-nucleotide pyrophosphorylase (carboxylating): nadC (N5W20_01140).
4) Nicotinate D-ribonucleotide => Deamino-NAD+. Reaction R03005. No gene is listed for this step.
5) Deamino-NAD+ => NAD+. ATP + Deamino-NAD+ + L-Glutamine + H2O <=> AMP + Diphosphate + NAD+ + L-Glutamate (R00257, EC 6.3.5.1). Catalysed by NAD+ synthase (glutamine-hydrolysing): N5W20_00145.

Reaction sequence 18 (genes listed for only part of it)
1) Tetrahydrofolate => 5,10-Methylenetetrahydrofolate. 5,10-Methylenetetrahydrofolate + Glycine + H2O <=> Tetrahydrofolate + L-Serine (R00945, EC 2.1.2.1). Catalysed by glycine hydroxymethyltransferase: N5W20_03110.
2) 5,10-Methylenetetrahydrofolate <=> 5,10-Methenyltetrahydrofolate. 5,10-Methylenetetrahydrofolate + NADP+ <=> 5,10-Methenyltetrahydrofolate + NADPH (R01220, EC 1.5.1.5). Catalysed by methylenetetrahydrofolate dehydrogenase (NADP+) / methenyltetrahydrofolate cyclohydrolase: folD (N5W20_00060).
3) 5,10-Methenyltetrahydrofolate <=> 10-Formyltetrahydrofolate. 5,10-Methenyltetrahydrofolate + H2O <=> 10-Formyltetrahydrofolate + H+ (R01655, EC 3.5.4.9). Catalysed by methylenetetrahydrofolate dehydrogenase (NADP+) / methenyltetrahydrofolate cyclohydrolase: folD.
4) 10-Formyltetrahydrofolate => Tetrahydrofolate. Reaction R00943. No gene is listed for this step.

Further reactions
Demethylmenaquinol => Menaquinol. Demethylmenaquinol + S-Adenosyl-L-methionine <=> Menaquinol + S-Adenosyl-L-homocysteine (R09736, EC 2.1.1.163). Catalysed by demethylmenaquinone methyltransferase / 2-methoxy-6-polyprenyl-1,4-benzoquinol methylase: N5W20_02970.
Coproporphyrin III => Fe-coproporphyrin III. Fe-coproporphyrin III + 2 H+ <=> Coproporphyrin III + Fe2+ (R11329, EC 4.99.1.9). Catalysed by protoporphyrin/coproporphyrin ferrochelatase: hemH.
Glycine => 5-Aminolevulinate. Succinyl-CoA + Glycine <=> 5-Aminolevulinate + CoA + CO2 (R00830, EC 2.3.1.37). Catalysed by 5-aminolevulinate synthase: hemA (N5W20_06160).
Sirohydrochlorin => Siroheme. Siroheme + 2 H+ <=> Fe2+ + Sirohydrochlorin (R02864, EC 4.99.1.4). Catalysed by uroporphyrin-III C-methyltransferase / precorrin-2 dehydrogenase / sirohydrochlorin ferrochelatase: cysG.
7,8-Dihydroneopterin => 6-(Hydroxymethyl)-7,8-dihydropterin. 7,8-Dihydroneopterin <=> Glycolaldehyde + 6-(Hydroxymethyl)-7,8-dihydropterin (R03504, EC 4.1.2.25). Catalysed by dihydroneopterin aldolase / 2-amino-4-hydroxy-6-hydroxymethyldihydropteridine diphosphokinase: folK (N5W20_09280).
6-(Hydroxymethyl)-7,8-dihydropterin => Dihydropteroate. 6-(Hydroxymethyl)-7,8-dihydropterin + 4-Aminobenzoate <=> Dihydropteroate + H2O (R03066, EC 2.5.1.15). Catalysed by dihydropteroate synthase: folP (N5W20_09275).
6-Hydroxymethyl-7,8-dihydropterin diphosphate => Dihydropteroate. 6-Hydroxymethyl-7,8-dihydropterin diphosphate + 4-Aminobenzoate <=> Diphosphate + Dihydropteroate (R03067, EC 2.5.1.15). Catalysed by dihydropteroate synthase: folP.
Dihydropteroate => Dihydrofolate. ATP + Dihydropteroate + L-Glutamate <=> ADP + Orthophosphate + Dihydrofolate (R02237, EC 6.3.2.12, 6.3.2.17). Catalysed by dihydrofolate synthase / folylpolyglutamate synthase: N5W20_07685.
D-Glucose 1-phosphate => UDP-glucose. UTP + D-Glucose 1-phosphate <=> Diphosphate + UDP-glucose (R00289, EC 2.7.7.9). Catalysed by UTP--glucose-1-phosphate uridylyltransferase: galU (N5W20_02585).
UDP-glucose => UDP-glucuronate. UDP-glucose + H2O + 2 NAD+ <=> UDP-glucuronate + 2 NADH + 2 H+ (R00286, EC 1.1.1.22). Catalysed by UDPglucose 6-dehydrogenase: N5W20_07375.
L-Gulonate => L-Gulono-1,4-lactone. L-Gulono-1,4-lactone + H2O <=> L-Gulonate (R02933, EC 3.1.1.17). Catalysed by gluconolactonase: N5W20_06745.
L-Valine <=> 3-Methyl-2-oxobutanoic acid. L-Valine + 2-Oxoglutarate <=> 3-Methyl-2-oxobutanoic acid + L-Glutamate (R01214, EC 2.6.1.42). Catalysed by branched-chain amino acid aminotransferase: N5W20_00285, N5W20_09270.
8-Amino-7-(carboxyamino)nonanoate => Dethiobiotin. 8-Amino-7-(carboxyamino)nonanoate + ATP <=> Dethiobiotin + ADP + Orthophosphate (R12934, EC 6.3.3.3). Catalysed by dethiobiotin synthetase: bioD.
Chorismate => 4-Amino-4-deoxychorismate. Chorismate + L-Glutamine <=> 4-Amino-4-deoxychorismate + L-Glutamate (R01716, EC 2.6.1.85). Catalysed by para-aminobenzoate synthetase component I: N5W20_00290.
Phylloquinone => Phylloquinol. Phylloquinone + NADH + H+ <=> Phylloquinol + NAD+ (R03816, EC 1.6.5.2). Catalysed by NAD(P)H dehydrogenase (quinone): wrbA (N5W20_03410).
Heme => Heme O. Heme + H2O + trans,trans-Farnesyl diphosphate <=> Heme O + Diphosphate (R07411, EC 2.5.1.141). Catalysed by heme o synthase: N5W20_04695.
GTP => 7,8-Dihydroneopterin 3'-triphosphate. GTP + H2O <=> 7,8-Dihydroneopterin 3'-triphosphate + Formate (R00424, EC 3.5.4.16). Catalysed by GTP cyclohydrolase IA: folE (N5W20_09285).
7,8-Dihydroneopterin 3'-triphosphate => 6-Pyruvoyltetrahydropterin. 7,8-Dihydroneopterin 3'-triphosphate <=> 6-Pyruvoyltetrahydropterin + Triphosphate (R04286, EC 4.2.3.12). Catalysed by 6-pyruvoyltetrahydropterin/6-carboxytetrahydropterin synthase: N5W20_06370.
4-Methyl-5-(2-phosphooxyethyl)thiazole + 4-Amino-5-hydroxymethyl-2-methylpyrimidine diphosphate => Thiamin monophosphate. 4-Amino-5-hydroxymethyl-2-methylpyrimidine diphosphate + 4-Methyl-5-(2-phosphooxyethyl)thiazole <=> Diphosphate + Thiamin monophosphate (R03223, EC 2.5.1.3). Catalysed by thiamine-phosphate pyrophosphorylase: N5W20_03795, N5W20_06980, N5W20_09535.
Menaquinone => Menaquinol. Menaquinone + H+ + NADH <=> Menaquinol + NAD+ (R02964, EC 1.6.5.2). Catalysed by NAD(P)H dehydrogenase (quinone): wrbA.
NAD+ => NADP+. ATP + NAD+ <=> ADP + NADP+ (R00104, EC 2.7.1.23). Catalysed by NAD+ kinase: N5W20_03415.
Tetrahydrofolate <=> THF-L-glutamate. ATP + Tetrahydrofolate + L-Glutamate <=> ADP + Orthophosphate + THF-L-glutamate (R00942, EC 6.3.2.17). Catalysed by dihydrofolate synthase / folylpolyglutamate synthase: N5W20_07685.
UDP-glucuronate <=> UDP-D-galacturonate (R01385, EC 5.1.3.6). Catalysed by UDP-glucuronate 4-epimerase: N5W20_00265.
4-Amino-5-hydroxymethyl-2-methylpyrimidine => 4-Amino-2-methyl-5-(phosphooxymethyl)pyrimidine. ATP + 4-Amino-5-hydroxymethyl-2-methylpyrimidine <=> ADP + 4-Amino-2-methyl-5-(phosphooxymethyl)pyrimidine (R03471, EC 2.7.1.49). Catalysed by hydroxymethylpyrimidine/phosphomethylpyrimidine kinase: thiD.
Enzyme N6-(dihydrolipoyl)lysine <=> Enzyme N6-(lipoyl)lysine. Enzyme N6-(dihydrolipoyl)lysine + NAD+ <=> Enzyme N6-(lipoyl)lysine + NADH + H+ (R07618, EC 1.8.1.4). Catalysed by dihydrolipoyl dehydrogenase: lpdA (N5W20_03210), lpdA (N5W20_07395).
L-Methionine => S-Adenosyl-L-methionine. Orthophosphate + Diphosphate + S-Adenosyl-L-methionine <=> ATP + L-Methionine + H2O (R00177, EC 2.5.1.6). Catalysed by S-adenosylmethionine synthetase: metK (N5W20_08105).
Nicotinate => Nicotinate D-ribonucleotide. Nicotinate D-ribonucleotide + Diphosphate + ADP + Orthophosphate <=> Nicotinate + 5-Phospho-alpha-D-ribose 1-diphosphate + ATP + H2O + H+ (R01724, EC 6.3.4.21). Catalysed by nicotinate phosphoribosyltransferase: N5W20_01370.
Cob(I)alamin => Cobamide coenzyme. ATP + Cob(I)alamin <=> Triphosphate + Cobamide coenzyme (R01492, EC 2.5.1.17). Catalysed by cob(I)alamin adenosyltransferase: cobO.
L-Cysteine => [Enzyme]-S-sulfanylcysteine. [Enzyme]-cysteine + L-Cysteine <=> [Enzyme]-S-sulfanylcysteine + L-Alanine (R07460, EC 2.8.1.7). Catalysed by cysteine desulfurase: N5W20_05880, N5W20_05885.
Reduced FMN => Dimethylbenzimidazole. Reduced FMN + Oxygen <=> Dimethylbenzimidazole + D-Erythrose 4-phosphate + H2O (R09083, EC 1.13.11.79). Catalysed by 5,6-dimethylbenzimidazole synthase: bluB (N5W20_06345).
THF-polyglutamate <=> THF-polyglutamate. ATP + THF-polyglutamate(n) + L-Glutamate <=> ADP + Orthophosphate + THF-polyglutamate(n+1) (R04241, EC 6.3.2.17). Catalysed by dihydrofolate synthase / folylpolyglutamate synthase: N5W20_07685.

This pathway is Biosynthesis of cofactors - Candidatus Kirkpatrickella diaphorinae.
KEGG pathway kdp01240

Modules complete in this genome
Adenine ribonucleotide biosynthesis, IMP => ADP,ATP (M00049)
Pyrimidine ribonucleotide biosynthesis, UMP => UDP/UTP,CDP/CTP (M00052)
Glutathione biosynthesis, glutamate => glutathione (M00118)
Coenzyme A biosynthesis, pantothenate => CoA (M00120)
Cobalamin biosynthesis, cobyrinate a,c-diamide => cobalamin (M00122)
Biotin biosynthesis, pimeloyl-ACP/CoA => biotin (M00123)
Pimeloyl-ACP biosynthesis, BioC-BioH pathway, malonyl-ACP => pimeloyl-ACP (M00572)
Lipoic acid biosynthesis, plants and bacteria, octanoyl-ACP => dihydrolipoyl-E2/H (M00881)
